A KEGG organism pathway
Organism: Salmonella enterica subsp. enterica serovar Heidelberg 41578 (Prokaryotes > Bacteria > Enterobacteria > Salmonella) (part 2 of 2)
Genes are placed on KEGG's reference pathway by orthology. The organism may not use every step.

Reaction sequence 11
(5) Orotate + 5-Phospho-alpha-D-ribose 1-diphosphate => Orotidine 5'-phosphate. Orotidine 5'-phosphate + Diphosphate <=> Orotate + 5-Phospho-alpha-D-ribose 1-diphosphate (R01870, EC 2.4.2.10). Catalysed by orotate phosphoribosyltransferase: pyrE (SEEH1578_04750).
(6) Orotidine 5'-phosphate => UMP. Orotidine 5'-phosphate <=> UMP + CO2 (R00965, EC 4.1.1.23). Catalysed by orotidine-5'-phosphate decarboxylase: SEEH1578_17800.

Reaction sequence 12
(1) UMP <=> UDP. ATP + UMP <=> ADP + UDP (R00158, EC 2.7.4.22). Catalysed by uridylate kinase: pyrH (SEEH1578_10210).
(2) UDP <=> UTP. ATP + UDP <=> ADP + UTP (R00156, EC 2.7.4.6). Catalysed by nucleoside-diphosphate kinase: ndk (SEEH1578_21945).
(3) UTP => CTP. ATP + UTP + Ammonia <=> ADP + Orthophosphate + CTP (R00571, EC 6.3.4.2). Catalysed by CTP synthase: pyrG (SEEH1578_00775). Alternatively: ATP + UTP + L-Glutamine + H2O <=> ADP + Orthophosphate + CTP + L-Glutamate (R00573, EC 6.3.4.2). Catalysed by CTP synthase: pyrG.
(4) CTP <=> CDP. ATP + CDP <=> ADP + CTP (R00570, EC 2.7.4.6). Catalysed by nucleoside-diphosphate kinase: ndk.

Reaction sequence 13
(1) L-Aspartate => Iminoaspartate. L-Aspartate + Oxygen <=> Iminoaspartate + Hydrogen peroxide (R00481, EC 1.4.3.16). Catalysed by L-aspartate oxidase: SEEH1578_22265.
(2) Iminoaspartate => Quinolinate. Quinolinate + 2 H2O + Orthophosphate <=> Iminoaspartate + Glycerone phosphate (R04292, EC 2.5.1.72). Catalysed by quinolinate synthase: SEEH1578_13165.
(3) Quinolinate => Nicotinate D-ribonucleotide. Nicotinate D-ribonucleotide + Diphosphate + CO2 <=> Quinolinate + 5-Phospho-alpha-D-ribose 1-diphosphate (R03348, EC 2.4.2.19). Catalysed by nicotinate-nucleotide pyrophosphorylase (carboxylating): SEEH1578_09765.
(4) Nicotinate D-ribonucleotide => Deamino-NAD+. ATP + Nicotinate D-ribonucleotide <=> Diphosphate + Deamino-NAD+ (R03005, EC 2.7.7.18). Catalysed by nicotinate-nucleotide adenylyltransferase: nadD (SEEH1578_12660).
(5) Deamino-NAD+ => NAD+. ATP + Deamino-NAD+ + Ammonia <=> AMP + Diphosphate + NAD+ (R00189, EC 6.3.1.5). Catalysed by NAD+ synthase: nadE (SEEH1578_15780).

Reaction sequence 14
(1) L-Valine <=> 3-Methyl-2-oxobutanoic acid. L-Valine + 2-Oxoglutarate <=> 3-Methyl-2-oxobutanoic acid + L-Glutamate (R01214, EC 2.6.1.42). Catalysed by branched-chain amino acid aminotransferase: SEEH1578_05630.
(2) 3-Methyl-2-oxobutanoic acid => 2-Dehydropantoate. 5,10-Methylenetetrahydrofolate + 3-Methyl-2-oxobutanoic acid + H2O <=> Tetrahydrofolate + 2-Dehydropantoate (R01226, EC 2.1.2.11). Catalysed by 3-methyl-2-oxobutanoate hydroxymethyltransferase: panB (SEEH1578_10025).
(3) 2-Dehydropantoate => (R)-Pantoate. (R)-Pantoate + NADP+ <=> 2-Dehydropantoate + NADPH + H+ (R02472, EC 1.1.1.169). Catalysed by 2-dehydropantoate 2-reductase: SEEH1578_11600, SEEH1578_22190.
(4) New starting compound: L-Aspartate => beta-Alanine. L-Aspartate <=> beta-Alanine + CO2 (R00489, EC 4.1.1.11). Catalysed by aspartate 1-decarboxylase: SEEH1578_10015.
(5) (R)-Pantoate + beta-Alanine => Pantothenate. ATP + (R)-Pantoate + beta-Alanine <=> AMP + Diphosphate + Pantothenate (R02473, EC 6.3.2.1). Catalysed by pantoate--beta-alanine ligase: panC (SEEH1578_10020).

Reaction sequence 15
(1) Pantothenate => D-4'-Phosphopantothenate. ATP + Pantothenate <=> ADP + D-4'-Phosphopantothenate (R03018, EC 2.7.1.33). Catalysed by type I pantothenate kinase: SEEH1578_06910.
(2) D-4'-Phosphopantothenate => (R)-4'-Phosphopantothenoyl-L-cysteine. CTP + D-4'-Phosphopantothenate + L-Cysteine <=> CMP + Diphosphate + (R)-4'-Phosphopantothenoyl-L-cysteine (R04231, EC 6.3.2.5). Catalysed by phosphopantothenoylcysteine decarboxylase / phosphopantothenate---cysteine ligase: SEEH1578_04735.
(3) (R)-4'-Phosphopantothenoyl-L-cysteine => Pantetheine 4'-phosphate. (R)-4'-Phosphopantothenoyl-L-cysteine <=> Pantetheine 4'-phosphate + CO2 (R03269, EC 4.1.1.36). Catalysed by phosphopantothenoylcysteine decarboxylase / phosphopantothenate---cysteine ligase: SEEH1578_04735.
(4) Pantetheine 4'-phosphate => Dephospho-CoA. ATP + Pantetheine 4'-phosphate <=> Diphosphate + Dephospho-CoA (R03035, EC 2.7.7.3). Catalysed by pantetheine-phosphate adenylyltransferase: coaD (SEEH1578_04710).
(5) Dephospho-CoA => CoA. ATP + Dephospho-CoA <=> ADP + CoA (R00130, EC 2.7.1.24). Catalysed by dephospho-CoA kinase: coaE (SEEH1578_09740).

Reaction sequence 16
(1) Pimeloyl-[acyl-carrier protein] => 8-Amino-7-oxononanoate. Pimeloyl-[acyl-carrier protein] + L-Alanine <=> 8-Amino-7-oxononanoate + Acyl-carrier protein + CO2 (R10124, EC 2.3.1.47). Catalysed by 8-amino-7-oxononanoate synthase: SEEH1578_13370.
(2) New starting compound: Pimeloyl-CoA => 8-Amino-7-oxononanoate. Pimeloyl-CoA + L-Alanine <=> 8-Amino-7-oxononanoate + CoA + CO2 (R03210, EC 2.3.1.47). Catalysed by 8-amino-7-oxononanoate synthase: SEEH1578_13370.
(3) 8-Amino-7-oxononanoate => 7,8-Diaminononanoate. S-Adenosyl-L-methionine + 8-Amino-7-oxononanoate <=> S-Adenosyl-4-methylthio-2-oxobutanoate + 7,8-Diaminononanoate (R03231, EC 2.6.1.62). Catalysed by adenosylmethionine---8-amino-7-oxononanoate aminotransferase: SEEH1578_13360.
(4) 7,8-Diaminononanoate => Dethiobiotin. ATP + 7,8-Diaminononanoate + CO2 <=> ADP + Orthophosphate + Dethiobiotin (R03182, EC 6.3.3.3). Catalysed by dethiobiotin synthetase: bioD (SEEH1578_13380), SEEH1578_16665.
(5) Dethiobiotin => Biotin. Dethiobiotin + Sulfur donor + 2 S-Adenosyl-L-methionine + 2 e- + 2 H+ <=> Biotin + 2 L-Methionine + 2 5'-Deoxyadenosine (R01078, EC 2.8.1.6). Catalysed by biotin synthase: SEEH1578_13365.

Reaction sequence 17
(1) GTP => (8S)-3',8-Cyclo-7,8-dihydroguanosine 5'-triphosphate. GTP + S-Adenosyl-L-methionine + Reduced acceptor <=> (8S)-3',8-Cyclo-7,8-dihydroguanosine 5'-triphosphate + 5'-Deoxyadenosine + L-Methionine + Acceptor (R09394, EC 4.1.99.22). Catalysed by GTP 3',8-cyclase: moaA (SEEH1578_13405).
(2) (8S)-3',8-Cyclo-7,8-dihydroguanosine 5'-triphosphate => Precursor Z. (8S)-3',8-Cyclo-7,8-dihydroguanosine 5'-triphosphate + H2O <=> Precursor Z + Diphosphate (R11372, EC 4.6.1.17). Catalysed by cyclic pyranopterin monophosphate synthase: moaC (SEEH1578_13415).
(3) Precursor Z => Molybdopterin. Precursor Z + 2 Thiocarboxy-[sulfur-carrier protein] <=> Molybdopterin + 2 Sulfur-carrier protein (R09395, EC 2.8.1.12). Catalysed by molybdopterin synthase catalytic subunit: moaE (SEEH1578_13425).
(4) Molybdopterin => Adenylated molybdopterin. ATP + Molybdopterin <=> Diphosphate + Adenylated molybdopterin (R09726, EC 2.7.7.75). Catalysed by molybdopterin adenylyltransferase: SEEH1578_13410; molybdopterin adenylyltransferase: mogA (SEEH1578_09070).
(5) Adenylated molybdopterin => Molybdoenzyme molybdenum cofactor. Adenylated molybdopterin + Molybdate <=> Molybdoenzyme molybdenum cofactor + AMP + H2O (R09735, EC 2.10.1.1). Catalysed by molybdopterin molybdotransferase: SEEH1578_13620.

Reaction sequence 18
(1) IMP => N6-(1,2-Dicarboxyethyl)-AMP. GTP + IMP + L-Aspartate <=> GDP + Orthophosphate + N6-(1,2-Dicarboxyethyl)-AMP (R01135, EC 6.3.4.4). Catalysed by adenylosuccinate synthase: SEEH1578_08000.
(2) N6-(1,2-Dicarboxyethyl)-AMP => AMP. N6-(1,2-Dicarboxyethyl)-AMP <=> Fumarate + AMP (R01083, EC 4.3.2.2). Catalysed by adenylosuccinate lyase: SEEH1578_15395.
(3) AMP => ADP. ATP + AMP <=> 2 ADP (R00127, EC 2.7.4.3). Catalysed by adenylate kinase: adk (SEEH1578_11875).
(4) ADP => ATP. ATP + NDP <=> ADP + Nucleoside triphosphate (R00331, EC 2.7.4.6). Catalysed by nucleoside-diphosphate kinase: ndk.

Reaction sequence 19
(1) Octanoyl-[acp] => [Lipoyl-carrier protein E2]-N6-octanoyl-L-lysine. Octanoyl-[acp] + Lipoyl-carrier protein E2 <=> [Lipoyl-carrier protein E2]-N6-octanoyl-L-lysine + Acyl-carrier protein (R12427, EC 2.3.1.181). Catalysed by lipoyl(octanoyl) transferase: SEEH1578_12605.
(2) [Lipoyl-carrier protein E2]-N6-octanoyl-L-lysine => Enzyme N6-(dihydrolipoyl)lysine. [Lipoyl-carrier protein E2]-N6-octanoyl-L-lysine + [Fe-S] cluster scaffold protein carrying a [4Fe-4S]2+ cluster + 2 S-Adenosyl-L-methionine + 2 Reduced [2Fe-2S] ferredoxin + 8 H+ <=> Enzyme N6-(dihydrolipoyl)lysine + [Fe-S] cluster scaffold protein + 2 Hydrogen sulfide + 4 Fe2+ + 2 L-Methionine + 2 5'-Deoxyadenosine + 2 Oxidized [2Fe-2S] ferredoxin (R12423, EC 2.8.1.8). Catalysed by lipoyl synthase: SEEH1578_12595.
(3) From the substrate of step 1: Octanoyl-[acp] => [Glycine cleavage system H]-N6-octanoyl-L-lysine. Octanoyl-[acp] + Glycine cleavage system H <=> [Glycine cleavage system H]-N6-octanoyl-L-lysine + Acyl-carrier protein (R12428, EC 2.3.1.181). Catalysed by lipoyl(octanoyl) transferase: SEEH1578_12605.
(4) [Glycine cleavage system H]-N6-octanoyl-L-lysine => Dihydrolipoylprotein. [Glycine cleavage system H]-N6-octanoyl-L-lysine + [Fe-S] cluster scaffold protein carrying a [4Fe-4S]2+ cluster + 2 S-Adenosyl-L-methionine + 2 Reduced [2Fe-2S] ferredoxin + 8 H+ <=> Dihydrolipoylprotein + [Fe-S] cluster scaffold protein + 2 Hydrogen sulfide + 4 Fe2+ + 2 L-Methionine + 2 5'-Deoxyadenosine + 2 Oxidized [2Fe-2S] ferredoxin (R12424, EC 2.8.1.8). Catalysed by lipoyl synthase: SEEH1578_12595.

Reaction sequence 20
(1) L-Glutamate => gamma-L-Glutamyl-L-cysteine. ATP + L-Glutamate + L-Cysteine <=> ADP + Orthophosphate + gamma-L-Glutamyl-L-cysteine (R00894, EC 6.3.2.2). Catalysed by glutamate---cysteine ligase: SEEH1578_22905.
(2) gamma-L-Glutamyl-L-cysteine => Glutathione. ATP + gamma-L-Glutamyl-L-cysteine + Glycine <=> ADP + Orthophosphate + Glutathione (R00497, EC 6.3.2.3). Catalysed by glutathione synthase: SEEH1578_01600.

Reaction sequence 21
(1) Uroporphyrinogen III => Precorrin 2. Reaction R03194 (cysG, SEEH1578_05775), as in step 6 of reaction sequence 7.
(2) Precorrin 2 => Sirohydrochlorin. Reaction R03947 (cysG), as in step 7 of reaction sequence 7.
(3) Sirohydrochlorin => Cobalt-sirohydrochlorin. Sirohydrochlorin + Cobalt ion <=> Cobalt-sirohydrochlorin + 2 H+ (R05807, EC 4.99.1.3). Catalysed by sirohydrochlorin cobaltochelatase: SEEH1578_19405.
(4) Cobalt-sirohydrochlorin => Cobalt-factor III. Cobalt-sirohydrochlorin + S-Adenosyl-L-methionine <=> Cobalt-factor III + S-Adenosyl-L-homocysteine (R05808, EC 2.1.1.151). Catalysed by precorrin-2/cobalt-factor-2 C20-methyltransferase: SEEH1578_19400.
(5) Cobalt-factor III => Cobalt-precorrin 4. S-Adenosyl-L-methionine + Cobalt-factor III + Reduced acceptor <=> S-Adenosyl-L-homocysteine + Cobalt-precorrin 4 + Acceptor (R11580, EC 2.1.1.272). Catalysed by precorrin-3B C17-methyltransferase / cobalt-factor III methyltransferase: cbiH (SEEH1578_19415).
(6) Cobalt-precorrin 4 => Cobalt-precorrin 5A. Cobalt-precorrin 4 + S-Adenosyl-L-methionine <=> Cobalt-precorrin 5A + S-Adenosyl-L-homocysteine (R05810, EC 2.1.1.271). Catalysed by precorrin-4/cobalt-precorrin-4 C11-methyltransferase: cbiF (SEEH1578_19425).
(7) Cobalt-precorrin 5A => Cobalt-precorrin 5B. Cobalt-precorrin 5A + H2O <=> Cobalt-precorrin 5B + Acetaldehyde (R07772, EC 3.7.1.12). Catalysed by cobalt-precorrin 5A hydrolase: SEEH1578_19420.
(8) Cobalt-precorrin 5B => Cobalt-precorrin 6. Cobalt-precorrin 5B + S-Adenosyl-L-methionine <=> Cobalt-precorrin 6 + S-Adenosyl-L-homocysteine (R07773, EC 2.1.1.195). Catalysed by cobalt-precorrin-5B (C1)-methyltransferase: cbiD (SEEH1578_19440).
(9) Cobalt-precorrin 6 => Cobalt-dihydro-precorrin 6. Cobalt-precorrin 6 + NADH + H+ <=> Cobalt-dihydro-precorrin 6 + NAD+ (R05812, EC 1.3.1.106). Catalysed by precorrin-6A/cobalt-precorrin-6A reductase: SEEH1578_19410.
(10) Cobalt-dihydro-precorrin 6 => Cobalt-precorrin 7. Cobalt-dihydro-precorrin 6 + S-Adenosyl-L-methionine <=> Cobalt-precorrin 7 + S-Adenosyl-L-homocysteine + CO2 (R07774, EC 2.1.1.196). Catalysed by cobalt-precorrin-6B (C15)-methyltransferase: SEEH1578_19430.
(11) Cobalt-precorrin 7 => Cobalt-precorrin 8. Cobalt-precorrin 7 + S-Adenosyl-L-methionine <=> Cobalt-precorrin 8 + S-Adenosyl-L-homocysteine (R07775, EC 2.1.1.289). Catalysed by cobalt-precorrin-7 (C5)-methyltransferase: SEEH1578_19435.
(12) Cobalt-precorrin 8 <=> Cobyrinate (R05814, EC 5.4.99.60). Catalysed by precorrin-8X/cobalt-precorrin-8 methylmutase: cbiC (SEEH1578_19445).
(13) Cobyrinate => Cob(II)yrinate a,c diamide. Cobyrinate + 2 L-Glutamine + 2 ATP + 2 H2O <=> Cob(II)yrinate a,c diamide + 2 L-Glutamate + 2 ADP + 2 Orthophosphate (R05815, EC 6.3.5.11). Catalysed by cobyrinic acid a,c-diamide synthase: SEEH1578_19455.

Reaction sequence 22 (genes listed for only part of it)
(1) Chorismate <=> Isochorismate (R01717, EC 5.4.4.2). Catalysed by menaquinone-specific isochorismate synthase: SEEH1578_20830.
(2) Isochorismate => 2-Succinyl-5-enolpyruvyl-6-hydroxy-3-cyclohexene-1-carboxylate. Reaction R08165. No gene is listed for this step.
(3) 2-Succinyl-5-enolpyruvyl-6-hydroxy-3-cyclohexene-1-carboxylate => (1R,6R)-6-Hydroxy-2-succinylcyclohexa-2,4-diene-1-carboxylate. 2-Succinyl-5-enolpyruvyl-6-hydroxy-3-cyclohexene-1-carboxylate <=> (1R,6R)-6-Hydroxy-2-succinylcyclohexa-2,4-diene-1-carboxylate + Pyruvate (R08166, EC 4.2.99.20). Catalysed by 2-succinyl-6-hydroxy-2,4-cyclohexadiene-1-carboxylate synthase: SEEH1578_20815.
(4) (1R,6R)-6-Hydroxy-2-succinylcyclohexa-2,4-diene-1-carboxylate => 2-Succinylbenzoate. 2-Succinylbenzoate + H2O <=> (1R,6R)-6-Hydroxy-2-succinylcyclohexa-2,4-diene-1-carboxylate (R04031, EC 4.2.1.113). Catalysed by o-succinylbenzoate synthase: SEEH1578_20805.
(5) 2-Succinylbenzoate => 2-Succinylbenzoyl-CoA. ATP + 2-Succinylbenzoate + CoA <=> AMP + Diphosphate + 2-Succinylbenzoyl-CoA (R04030, EC 6.2.1.26). Catalysed by o-succinylbenzoate---CoA ligase: SEEH1578_20800.
(6) 2-Succinylbenzoyl-CoA => 1,4-Dihydroxy-2-naphthoyl-CoA. 2-Succinylbenzoyl-CoA <=> 1,4-Dihydroxy-2-naphthoyl-CoA + H2O (R07263, EC 4.1.3.36). Catalysed by naphthoate synthase: SEEH1578_20810.
(7) 1,4-Dihydroxy-2-naphthoyl-CoA => 1,4-Dihydroxy-2-naphthoate. 1,4-Dihydroxy-2-naphthoyl-CoA + H2O <=> 1,4-Dihydroxy-2-naphthoate + CoA (R07262, EC 3.1.2.28). Catalysed by 1,4-dihydroxy-2-naphthoyl-CoA hydrolase: SEEH1578_16055.
(8) 1,4-Dihydroxy-2-naphthoate + all-trans-Polyprenyl diphosphate => Demethylmenaquinol. all-trans-Polyprenyl diphosphate + 1,4-Dihydroxy-2-naphthoate <=> Demethylmenaquinol + Diphosphate + CO2 (R10757, EC 2.5.1.74). Catalysed by 1,4-dihydroxy-2-naphthoate polyprenyltransferase: SEEH1578_06715.
(9) Demethylmenaquinol => Menaquinol. Demethylmenaquinol + S-Adenosyl-L-methionine <=> Menaquinol + S-Adenosyl-L-homocysteine (R09736, EC 2.1.1.163). Catalysed by demethylmenaquinone methyltransferase / 2-methoxy-6-polyprenyl-1,4-benzoquinol methylase: ubiE.

Reaction sequence 23 (genes listed for only part of it)
(1) Uroporphyrinogen III => Precorrin 2. Reaction R03194 (cysG, SEEH1578_05775), as in step 6 of reaction sequence 7.
(2) Precorrin 2 => Precorrin 3A. S-Adenosyl-L-methionine + Precorrin 2 <=> S-Adenosyl-L-homocysteine + Precorrin 3A + H+ (R03948, EC 2.1.1.130). Catalysed by precorrin-2/cobalt-factor-2 C20-methyltransferase: SEEH1578_19400.
(3) Precorrin 3A => Precorrin 3B. Reaction R05217. No gene is listed for this step.
(4) Precorrin 3B => Precorrin 4. S-Adenosyl-L-methionine + Precorrin 3B <=> S-Adenosyl-L-homocysteine + Precorrin 4 (R05180, EC 2.1.1.131). Catalysed by precorrin-3B C17-methyltransferase / cobalt-factor III methyltransferase: cbiH.
(5) Precorrin 4 => Precorrin 5. S-Adenosyl-L-methionine + Precorrin 4 <=> S-Adenosyl-L-homocysteine + Precorrin 5 (R05181, EC 2.1.1.133). Catalysed by precorrin-4/cobalt-precorrin-4 C11-methyltransferase: cbiF.
(6) Precorrin 5 => Precorrin 6X. Reaction R05219. No gene is listed for this step.
(7) Precorrin 6X => Precorrin 6Y. Precorrin 6Y + NADP+ <=> Precorrin 6X + NADPH + H+ (R05150, EC 1.3.1.54). Catalysed by precorrin-6A/cobalt-precorrin-6A reductase: SEEH1578_19410.
(8) Precorrin 6Y => Precorrin 8X. Reaction R05149. No gene is listed for this step.
(9) Precorrin 8X <=> Hydrogenobyrinate (R05177, EC 5.4.99.61). Catalysed by precorrin-8X/cobalt-precorrin-8 methylmutase: cbiC.
(10) Hydrogenobyrinate => Hydrogenobyrinate a,c diamide. Hydrogenobyrinate + 2 L-Glutamine + 2 ATP + 2 H2O <=> Hydrogenobyrinate a,c diamide + 2 Orthophosphate + 2 L-Glutamate + 2 ADP (R05224, EC 6.3.5.9). Catalysed by cobyrinic acid a,c-diamide synthase: SEEH1578_19455.
(11) Hydrogenobyrinate a,c diamide => Cob(II)yrinate a,c diamide. Reaction R05227. No gene is listed for this step.

Reaction sequence 24 (genes listed for only part of it)
(1) Tetrahydrofolate => 5,10-Methylenetetrahydrofolate. 5,10-Methylenetetrahydrofolate + Glycine + H2O <=> Tetrahydrofolate + L-Serine (R00945, EC 2.1.2.1). Catalysed by glycine hydroxymethyltransferase: glyA (SEEH1578_22095).
(2) 5,10-Methylenetetrahydrofolate <=> 5,10-Methenyltetrahydrofolate. 5,10-Methylenetetrahydrofolate + NADP+ <=> 5,10-Methenyltetrahydrofolate + NADPH (R01220, EC 1.5.1.5). Catalysed by methylenetetrahydrofolate dehydrogenase (NADP+) / methenyltetrahydrofolate cyclohydrolase: SEEH1578_12145.
(3) 5,10-Methenyltetrahydrofolate <=> 10-Formyltetrahydrofolate. 5,10-Methenyltetrahydrofolate + H2O <=> 10-Formyltetrahydrofolate + H+ (R01655, EC 3.5.4.9). Catalysed by methylenetetrahydrofolate dehydrogenase (NADP+) / methenyltetrahydrofolate cyclohydrolase: SEEH1578_12145.
(4) 10-Formyltetrahydrofolate => Tetrahydrofolate. Reaction R00943. No gene is listed for this step.

Further reactions
* Coproporphyrin III => Fe-coproporphyrin III. Fe-coproporphyrin III + 2 H+ <=> Coproporphyrin III + Fe2+ (R11329, EC 4.99.1.9). Catalysed by protoporphyrin/coproporphyrin ferrochelatase: hemH.
* D-Fructose 6-phosphate => D-Mannose 6-phosphate. D-Mannose 6-phosphate <=> D-Fructose 6-phosphate (R00772, EC 5.3.1.8). Catalysed by mannose-6-phosphate isomerase: SEEH1578_16555.
* D-Glucose 1-phosphate => UDP-glucose. UTP + D-Glucose 1-phosphate <=> Diphosphate + UDP-glucose (R00289, EC 2.7.7.9). Catalysed by UTP--glucose-1-phosphate uridylyltransferase: SEEH1578_18025, SEEH1578_19770.
* UDP-glucose => UDP-glucuronate. UDP-glucose + H2O + 2 NAD+ <=> UDP-glucuronate + 2 NADH + 2 H+ (R00286, EC 1.1.1.22). Catalysed by UDPglucose 6-dehydrogenase: SEEH1578_19680.
* 8-Amino-7-(carboxyamino)nonanoate => Dethiobiotin. 8-Amino-7-(carboxyamino)nonanoate + ATP <=> Dethiobiotin + ADP + Orthophosphate (R12934, EC 6.3.3.3). Catalysed by dethiobiotin synthetase: bioD, SEEH1578_16665.
* Chorismate => 4-Amino-4-deoxychorismate. Chorismate + L-Glutamine <=> 4-Amino-4-deoxychorismate + L-Glutamate (R01716, EC 2.6.1.85). Catalysed by para-aminobenzoate synthetase component II: SEEH1578_03430; para-aminobenzoate synthetase component I: pabB (SEEH1578_18380).
* 4-Amino-4-deoxychorismate => 4-Aminobenzoate. 4-Amino-4-deoxychorismate <=> 4-Aminobenzoate + Pyruvate (R05553, EC 4.1.3.38). Catalysed by 4-amino-4-deoxychorismate lyase: SEEH1578_15225.
* Phylloquinone => Phylloquinol. Phylloquinone + NADH + H+ <=> Phylloquinol + NAD+ (R03816, EC 1.6.5.2). Catalysed by NAD(P)H dehydrogenase (quinone): SEEH1578_14825; NAD(P)H dehydrogenase (quinone): SEEH1578_08170.
* Heme => Heme O. Heme + H2O + trans,trans-Farnesyl diphosphate <=> Heme O + Diphosphate (R07411, EC 2.5.1.141). Catalysed by heme o synthase: SEEH1578_11625.
* GTP => 7,8-Dihydroneopterin 3'-triphosphate. GTP + H2O <=> 7,8-Dihydroneopterin 3'-triphosphate + Formate (R00424, EC 3.5.4.16). Catalysed by GTP cyclohydrolase IA: folE.
* 7,8-Dihydroneopterin 3'-triphosphate => 6-Pyruvoyltetrahydropterin. 7,8-Dihydroneopterin 3'-triphosphate <=> 6-Pyruvoyltetrahydropterin + Triphosphate (R04286, EC 4.2.3.12). Catalysed by 6-pyruvoyltetrahydropterin/6-carboxytetrahydropterin synthase: SEEH1578_00750.
* 4-Methyl-5-(2-phosphooxyethyl)thiazole + 4-Amino-5-hydroxymethyl-2-methylpyrimidine diphosphate => Thiamin monophosphate. 4-Amino-5-hydroxymethyl-2-methylpyrimidine diphosphate + 4-Methyl-5-(2-phosphooxyethyl)thiazole <=> Diphosphate + Thiamin monophosphate (R03223, EC 2.5.1.3). Catalysed by thiamine-phosphate pyrophosphorylase: SEEH1578_06995.
* Menaquinone => Menaquinol. Menaquinone + H+ + NADH <=> Menaquinol + NAD+ (R02964, EC 1.6.5.2). Catalysed by NAD(P)H dehydrogenase (quinone): SEEH1578_14825; NAD(P)H dehydrogenase (quinone): SEEH1578_08170.
* NAD+ => NADP+. ATP + NAD+ <=> ADP + NADP+ (R00104, EC 2.7.1.23). Catalysed by NAD+ kinase: ppnK (SEEH1578_22440).
* 6-Hydroxymethyl-7,8-dihydropterin diphosphate => N-[(7,8-Dihydropterin-6-yl)methyl]-4-(beta-D-ribofuranosyl)aniline 5'-phosphate. 6-Hydroxymethyl-7,8-dihydropterin diphosphate + 4-(beta-D-Ribofuranosyl)aniline 5'-phosphate <=> N-[(7,8-Dihydropterin-6-yl)methyl]-4-(beta-D-ribofuranosyl)aniline 5'-phosphate + Diphosphate (R10339, EC 2.5.1.105). Catalysed by 7,8-dihydropterin-6-yl-methyl-4-(beta-D-ribofuranosyl)aminobenzene 5'-phosphate synthase: SEEH1578_00755.
* Dihydrofolate <=> Folate. Dihydrofolate + NAD+ <=> Folate + NADH + H+ (R02235, EC 1.5.1.3). Catalysed by dihydrofolate reductase: folA.
* Folate => Tetrahydrofolate. Tetrahydrofolate + 2 NAD+ <=> Folate + 2 NADH + 2 H+ (R00937, EC 1.5.1.3). Catalysed by dihydrofolate reductase: folA.
* Tetrahydrofolate <=> THF-L-glutamate. ATP + Tetrahydrofolate + L-Glutamate <=> ADP + Orthophosphate + THF-L-glutamate (R00942, EC 6.3.2.17). Catalysed by dihydrofolate synthase / folylpolyglutamate synthase: SEEH1578_21100.
* Folate => Tetrahydrofolate. Tetrahydrofolate + 2 NADP+ <=> Folate + 2 NADPH + 2 H+ (R00940, EC 1.5.1.3). Catalysed by dihydrofolate reductase: folA.
* Dihydrofolate <=> Folate. Dihydrofolate + NADP+ <=> Folate + NADPH + H+ (R02236, EC 1.5.1.3). Catalysed by dihydrofolate reductase: folA.
* 4-Amino-5-hydroxymethyl-2-methylpyrimidine => 4-Amino-2-methyl-5-(phosphooxymethyl)pyrimidine. ATP + 4-Amino-5-hydroxymethyl-2-methylpyrimidine <=> ADP + 4-Amino-2-methyl-5-(phosphooxymethyl)pyrimidine (R03471, EC 2.7.1.49). Catalysed by hydroxymethylpyrimidine/phosphomethylpyrimidine kinase: SEEH1578_20000.
* 5-(2-Hydroxyethyl)-4-methylthiazole => 4-Methyl-5-(2-phosphooxyethyl)thiazole. ATP + 5-(2-Hydroxyethyl)-4-methylthiazole <=> ADP + 4-Methyl-5-(2-phosphooxyethyl)thiazole (R04448, EC 2.7.1.50). Catalysed by hydroxyethylthiazole kinase: SEEH1578_20005.
* Enzyme N6-(dihydrolipoyl)lysine <=> Enzyme N6-(lipoyl)lysine. Enzyme N6-(dihydrolipoyl)lysine + NAD+ <=> Enzyme N6-(lipoyl)lysine + NADH + H+ (R07618, EC 1.8.1.4). Catalysed by dihydrolipoyl dehydrogenase: SEEH1578_09810.
* Pyridoxal <=> Pyridoxal phosphate. ATP + Pyridoxal <=> ADP + Pyridoxal phosphate (R00174, EC 2.7.1.35). Catalysed by pyridoxine kinase: SEEH1578_16480, pdxK (SEEH1578_21495).
* L-Methionine => S-Adenosyl-L-methionine. Orthophosphate + Diphosphate + S-Adenosyl-L-methionine <=> ATP + L-Methionine + H2O (R00177, EC 2.5.1.6). Catalysed by S-adenosylmethionine synthetase: SEEH1578_01575.
* Nicotinamide => Nicotinate. Nicotinamide + H2O <=> Nicotinate + Ammonia (R01268, EC 3.5.1.19). Catalysed by nicotinamidase/pyrazinamidase: SEEH1578_15695.
* Nicotinate => Nicotinate D-ribonucleotide. Nicotinate D-ribonucleotide + Diphosphate + ADP + Orthophosphate <=> Nicotinate + 5-Phospho-alpha-D-ribose 1-diphosphate + ATP + H2O + H+ (R01724, EC 6.3.4.21). Catalysed by nicotinate phosphoribosyltransferase: SEEH1578_14225.
* Cob(I)alamin => Cobamide coenzyme. ATP + Cob(I)alamin <=> Triphosphate + Cobamide coenzyme (R01492, EC 2.5.1.154, 2.5.1.17). Catalysed by ethanolamine utilization cobalamin adenosyltransferase: SEEH1578_21655; cob(I)alamin adenosyltransferase: SEEH1578_17865.
* Pyridoxine <=> Pyridoxine phosphate. ATP + Pyridoxine <=> ADP + Pyridoxine phosphate (R01909, EC 2.7.1.35). Catalysed by pyridoxine kinase: SEEH1578_16480, pdxK.
* L-Cysteine => [Enzyme]-S-sulfanylcysteine. [Enzyme]-cysteine + L-Cysteine <=> [Enzyme]-S-sulfanylcysteine + L-Alanine (R07460, EC 2.8.1.7). Catalysed by cysteine desulfurase: SEEH1578_22035.
* Octanoic acid => [Lipoyl-carrier protein E2]-N6-octanoyl-L-lysine. ATP + Octanoic acid + Lipoyl-carrier protein E2 <=> [Lipoyl-carrier protein E2]-N6-octanoyl-L-lysine + AMP + Diphosphate (R12429, EC 6.3.1.20). Catalysed by lipoate---protein ligase: lplA (SEEH1578_08920).
* 7,8-Dihydrobiopterin => Tetrahydrobiopterin. Tetrahydrobiopterin + NADP+ <=> 7,8-Dihydrobiopterin + NADPH + H+ (R11765, EC 1.5.1.3). Catalysed by dihydrofolate reductase: folA.
* THF-polyglutamate <=> THF-polyglutamate. ATP + THF-polyglutamate(n) + L-Glutamate <=> ADP + Orthophosphate + THF-polyglutamate(n+1) (R04241, EC 6.3.2.17). Catalysed by dihydrofolate synthase / folylpolyglutamate synthase: SEEH1578_21100.

Other genes on the map
* SEEH1578_02485: hypothetical protein [K24843]

This pathway is Biosynthesis of cofactors - Salmonella enterica subsp. enterica serovar Heidelberg 41578.
KEGG pathway seeh01240

Modules complete in this genome
* Riboflavin biosynthesis, plants and bacteria, GTP => riboflavin/FMN/FAD (M00125)
* Tetrahydrofolate biosynthesis, GTP => THF (M00126)
* Thiamine biosynthesis, prokaryotes, AIR (+ DXP/tyrosine) => TMP/TPP (M00127)
* Adenine ribonucleotide biosynthesis, IMP => ADP,ATP (M00049)
* De novo pyrimidine biosynthesis, glutamine (+ PRPP) => UMP (M00051)
* Pyrimidine ribonucleotide biosynthesis, UMP => UDP/UTP,CDP/CTP (M00052)
* NAD biosynthesis, aspartate => quinolinate => NAD (M00115)
* Ubiquinone biosynthesis, prokaryotes, chorismate (+ polyprenyl-PP) => ubiquinol (M00117)
* Glutathione biosynthesis, glutamate => glutathione (M00118)
* Pantothenate biosynthesis, valine/L-aspartate => pantothenate (M00119)
* Coenzyme A biosynthesis, pantothenate => CoA (M00120)
* Heme biosynthesis, plants and bacteria, glutamate => heme (M00121)
* Cobalamin biosynthesis, cobyrinate a,c-diamide => cobalamin (M00122)
* Biotin biosynthesis, pimeloyl-ACP/CoA => biotin (M00123)
* Pyridoxal phosphate biosynthesis, erythrose-4P => pyridoxal-P (M00124)
* Pimeloyl-ACP biosynthesis, BioC-BioH pathway, malonyl-ACP => pimeloyl-ACP (M00572)
* Siroheme biosynthesis, glutamyl-tRNA => siroheme (M00846)
* Lipoic acid biosynthesis, plants and bacteria, octanoyl-ACP => dihydrolipoyl-E2/H (M00881)
* Molybdenum cofactor biosynthesis, GTP => molybdenum cofactor (M00880)
* Ubiquinone biosynthesis, O2-independent, prokaryotes, chorismate (+ polyprenyl-PP) => ubiquinol (M00989)
